A KEGG organism pathway
Organism: Rhodococcus sp. DK17 (Prokaryotes > Bacteria > Actinomycetota > Rhodococcus)
Derived from the reference map by orthology, which does not show that the pathway is active here.
Only part of this genome's gene assignments is listed here.

Reactions
- 15-cis-Phytoene => all-trans-Phytofluene. 15-cis-Phytoene + Acceptor <=> all-trans-Phytofluene + Reduced acceptor (R09692, EC 1.3.99.28, 1.3.99.29, 1.3.99.31). Catalysed by phytoene desaturase: crtI (PST05_05700).
- all-trans-Phytofluene => all-trans-zeta-Carotene. all-trans-Phytofluene + Acceptor <=> all-trans-zeta-Carotene + Reduced acceptor (R04787, EC 1.3.99.28, 1.3.99.29, 1.3.99.31). Catalysed by phytoene desaturase: crtI.
- all-trans-zeta-Carotene => all-trans-Neurosporene. all-trans-zeta-Carotene + Reduced acceptor + Oxygen <=> all-trans-Neurosporene + 2 H2O + Acceptor (R04798, EC 1.3.99.26, 1.3.99.28, 1.3.99.31). Catalysed by phytoene desaturase: crtI.
- all-trans-Neurosporene => Lycopene. all-trans-Neurosporene + Reduced acceptor + Oxygen <=> Lycopene + Acceptor + 2 H2O (R04800, EC 1.3.99.26, 1.3.99.31). Catalysed by phytoene desaturase: crtI.

The pathway described above: Carotenoid biosynthesis - Rhodococcus sp. DK17
KEGG pathway rhdk00906
Class: Metabolism > Metabolism of terpenoids and polyketides
